A KEGG organism pathway
Organism: Burkholderiales bacterium GJ-E10 (Prokaryotes > Bacteria > Betaproteobacteria > unclassified Burkholderiales)
Genes are placed on KEGG's reference pathway by orthology. The organism may not use every step.
Only part of this genome's gene assignments is listed here.

[Reaction sequence 1 (genes listed for only part of it)]
1) Chorismate <=> 4-Hydroxybenzoate. Reaction R01302.
2) 4-Hydroxybenzoate + all-trans-Polyprenyl diphosphate => 4-Hydroxy-3-polyprenylbenzoate. all-trans-Polyprenyl diphosphate + 4-Hydroxybenzoate <=> 4-Hydroxy-3-polyprenylbenzoate + Diphosphate (R05000, EC 2.5.1.39). Catalysed by 4-hydroxybenzoate polyprenyltransferase: E1O_15020.
3) 4-Hydroxy-3-polyprenylbenzoate => 2-Polyprenylphenol. 2-Polyprenylphenol + CO2 <=> 4-Hydroxy-3-polyprenylbenzoate (R04985, EC 4.1.1.98). Catalysed by 4-hydroxy-3-polyprenylbenzoate decarboxylase: E1O_00150; flavin prenyltransferase: E1O_02790.
4) 2-Polyprenylphenol => 2-Polyprenyl-6-hydroxyphenol. 2-Polyprenylphenol + NADPH + H+ + Oxygen <=> 2-Polyprenyl-6-hydroxyphenol + NADP+ + H2O (R08768, EC 1.14.13.240). Catalysed by 2-polyprenylphenol 6-hydroxylase: E1O_03230.
5) 2-Polyprenyl-6-hydroxyphenol => 2-Polyprenyl-6-methoxyphenol. 2-Polyprenyl-6-hydroxyphenol + S-Adenosyl-L-methionine <=> 2-Polyprenyl-6-methoxyphenol + S-Adenosyl-L-homocysteine (R08769, EC 2.1.1.222). Catalysed by 2-polyprenyl-6-hydroxyphenyl methylase / 3-demethylubiquinone-9 3-methyltransferase: E1O_20640.
6) 2-Polyprenyl-6-methoxyphenol => 2-Methoxy-6-all-trans-polyprenyl-1,4-benzoquinol. 2-Polyprenyl-6-methoxyphenol + Oxygen <=> 2-Methoxy-6-all-trans-polyprenyl-1,4-benzoquinol + H2O (R12658, EC 1.14.13.-). Catalysed by 2-octaprenyl-6-methoxyphenol hydroxylase: E1O_04170.
7) 2-Methoxy-6-all-trans-polyprenyl-1,4-benzoquinol => 5-Methoxy-2-methyl-3-(all-trans-polyprenyl)benzene-1,4-diol. S-Adenosyl-L-methionine + 2-Methoxy-6-all-trans-polyprenyl-1,4-benzoquinol <=> S-Adenosyl-L-homocysteine + 5-Methoxy-2-methyl-3-(all-trans-polyprenyl)benzene-1,4-diol (R09737, EC 2.1.1.201). Catalysed by demethylmenaquinone methyltransferase / 2-methoxy-6-polyprenyl-1,4-benzoquinol methylase: E1O_27680.
8) 5-Methoxy-2-methyl-3-(all-trans-polyprenyl)benzene-1,4-diol => 3-Demethylubiquinol. 5-Methoxy-2-methyl-3-(all-trans-polyprenyl)benzene-1,4-diol + Reduced acceptor + Oxygen <=> 3-Demethylubiquinol + Acceptor + H2O (R12067, EC 1.14.99.60). Catalysed by 3-demethoxyubiquinol 3-hydroxylase: E1O_03710.
9) 3-Demethylubiquinol => Ubiquinol. S-Adenosyl-L-methionine + 3-Demethylubiquinol <=> S-Adenosyl-L-homocysteine + Ubiquinol (R12657, EC 2.1.1.64). Catalysed by 2-polyprenyl-6-hydroxyphenyl methylase / 3-demethylubiquinone-9 3-methyltransferase: E1O_20640.

[Further reactions]
  Demethylmenaquinol => Menaquinol. Demethylmenaquinol + S-Adenosyl-L-methionine <=> Menaquinol + S-Adenosyl-L-homocysteine (R09736, EC 2.1.1.163). Catalysed by demethylmenaquinone methyltransferase / 2-methoxy-6-polyprenyl-1,4-benzoquinol methylase: E1O_27680.
  Phylloquinone => Phylloquinol. Phylloquinone + NADH + H+ <=> Phylloquinol + NAD+ (R03816, EC 1.6.5.2). Catalysed by NAD(P)H dehydrogenase (quinone): E1O_25010.
  Links 2-Polyprenyl-3-methyl-6-methoxy-1,4-benzoquinone and 2-Polyprenyl-3-methyl-5-hydroxy-6-methoxy-1,4-benzoquinone. 2-Polyprenyl-3-methyl-6-methoxy-1,4-benzoquinone + Reduced acceptor + Oxygen <=> 2-Polyprenyl-3-methyl-5-hydroxy-6-methoxy-1,4-benzoquinone + Acceptor + H2O (R08775, EC 1.14.13.-). Catalysed by 3-demethoxyubiquinol 3-hydroxylase: E1O_03710.
  Menaquinone => Menaquinol. Menaquinone + H+ + NADH <=> Menaquinol + NAD+ (R02964, EC 1.6.5.2). Catalysed by NAD(P)H dehydrogenase (quinone): E1O_25010.
  4-Hydroxybenzoyl-CoA => 4-Hydroxybenzoate. 4-Hydroxybenzoyl-CoA + H2O <=> 4-Hydroxybenzoate + CoA (R01301, EC 3.1.2.23). Catalysed by 4-hydroxybenzoyl-CoA thioesterase: E1O_00540.
  2-Polyprenyl-6-methoxyphenol + Oxygen <=> 2-Polyprenyl-6-methoxy-1,4-benzoquinone + H2O (R08773, EC 1.14.13.-). Catalysed by 2-octaprenyl-6-methoxyphenol hydroxylase: E1O_04170.
  2-Polyprenyl-6-methoxy-1,4-benzoquinone + S-Adenosyl-L-methionine <=> 2-Polyprenyl-3-methyl-6-methoxy-1,4-benzoquinone + S-Adenosyl-L-homocysteine (R08774). Catalysed by demethylmenaquinone methyltransferase / 2-methoxy-6-polyprenyl-1,4-benzoquinol methylase: E1O_27680.

Name of this pathway: Ubiquinone and other terpenoid-quinone biosynthesis - Burkholderiales bacterium GJ-E10
KEGG pathway bbag00130
Class: Metabolism > Metabolism of cofactors and vitamins
